# Cardiolipin Biosynthesis CL(i-12:0/a-17:0/i-19:0/20:0) (SMP0420256)

Organism: Mus musculus
Category: Metabolite Pathway / Metabolic

## Description
Cardiolipin (CL) is an important component of the inner mitochondrial membrane where it constitutes about 20% of the total lipid composition. It is essential for the optimal function of numerous enzymes that are involved in mitochondrial energy metabolism (Wikipedia). Cardiolipin biosynthesis occurs mainly in the mitochondria, but there also exists an alternative synthesis route for CDP-diacylglycerol that takes place in the endoplasmic reticulum. This second route may supplement this pathway. All membrane-localized enzymes are coloured dark green in the image. First, dihydroxyacetone phosphate (or glycerone phosphate) from glycolysis is used by the cytosolic enzyme glycerol-3-phosphate dehydrogenase [NAD(+)] to synthesize sn-glycerol 3-phosphate. Second, the mitochondrial outer membrane enzyme glycerol-3-phosphate acyltransferase esterifies an acyl-group to the sn-1 position of sn-glycerol 3-phosphate to form 1-acyl-sn-glycerol 3-phosphate (lysophosphatidic acid or LPA). Third, the enzyme 1-acyl-sn-glycerol-3-phosphate acyltransferase converts LPA into phosphatidic acid (PA or 1,2-diacyl-sn-glycerol 3-phosphate) by esterifying an acyl-group to the sn-2 position of the glycerol backbone. PA is then transferred to the inner mitochondrial membrane to continue cardiolipin synthesis. Fourth, magnesium-dependent phosphatidate cytidylyltransferase catalyzes the conversion of PA into CDP-diacylglycerol. Fifth, CDP-diacylglycerol--glycerol-3-phosphate 3-phosphatidyltransferase synthesizes phosphatidylglycerophosphate (PGP). Sixth, phosphatidylglycerophosphatase and protein-tyrosine phosphatase dephosphorylates PGP to form phosphatidylglycerol (PG). Last, cardiolipin synthase catalyzes the synthesis of cardiolipin by transferring a phosphatidyl group from a second CDP-diacylglycerol to PG. It requires a divalent metal cation cofactor.

## Proteins
Glycerol-3-phosphate dehydrogenase [NAD(+)], cytoplasmic (Gpd1, P13707); Glycerol-3-phosphate dehydrogenase [NAD(+)], cytoplasmic (Gpd1, Q5DTS5); 1-Acyl-sn-glycerol-3-phosphate acyltransferase epsilon (Agpat5, Q9D1E8); 1-acyl-sn-glycerol-3-phosphate acyltransferase epsilon (Agpat5, Q8CGN6); Phosphatidate cytidylyltransferase 2 (Cds2, Q99L43); Phosphatidate cytidylyltransferase 2 (Cds2, Q6NSU1); CDP-diacylglycerol--glycerol-3-phosphate 3-phosphatidyltransferase, mitochondrial (Pgs1, Q8BHF7); CDP-diacylglycerol--glycerol-3-phosphate 3-phosphatidyltransferase, mitochondrial (Pgs1, Q8R4R7); Phosphatidylglycerophosphatase and protein-tyrosine phosphatase 1 (Ptpmt1, Q66GT5); Phosphatidylglycerophosphatase and protein-tyrosine phosphatase 1 (Ptpmt1, Q9D622); Glycerol-3-phosphate acyltransferase; Cardiolipin synthase

## Genes in the diagram
Gpam, Crls1

## Metabolites
Anteisoheptadecanoyl-CoA; CDP-DG(i-12:0/a-17:0); Coenzyme A; Cytidine monophosphate; Cytidine triphosphate; Dihydroxyacetone phosphate; Glycerol 3-phosphate; Hydrogen Ion; Isododecanoyl-CoA; LysoPA(i-12:0/0:0); NAD; NADH; PA(i-12:0/a-17:0); PG(16:0/16:0); PGP(i-12:0/a-17:0); Phosphate; Pyrophosphate; Water

## Reactions among these elements
1. Dihydroxyacetone phosphate + NADH => Glycerol 3-phosphate + NAD; catalysed by Glycerol-3-phosphate dehydrogenase [NAD(+)], cytoplasmic (Gpd1)
2. Isododecanoyl-CoA + Glycerol 3-phosphate => Coenzyme A + LysoPA(i-12:0/0:0); catalysed by Glycerol-3-phosphate acyltransferase
3. LysoPA(i-12:0/0:0) + Anteisoheptadecanoyl-CoA => PA(i-12:0/a-17:0) + Coenzyme A; catalysed by 1-Acyl-sn-glycerol-3-phosphate acyltransferase epsilon
4. Cytidine triphosphate + PA(i-12:0/a-17:0) => Pyrophosphate + CDP-DG(i-12:0/a-17:0); catalysed by Phosphatidate cytidylyltransferase 2
5. CDP-DG(i-12:0/a-17:0) + Glycerol 3-phosphate => PGP(i-12:0/a-17:0) + Cytidine monophosphate; catalysed by CDP-diacylglycerol--glycerol-3-phosphate 3-phosphatidyltransferase, mitochondrial

## References
PMID 3027100, PMID 3755721, PMID 3015943, PMID 1721057, PMID 16682971, PMID 16141072